Cardiolipin Biosynthesis CL(16:1(9Z)/18:3(6Z,9Z,12Z)/18:3(6Z,9Z,12Z)/20:3(8Z,11Z,14Z)) (SMP0084258, PW085276)

Organism: Caenorhabditis elegans
Category: Metabolite Pathway / Metabolic

Summary:
Cardiolipin (CL) is an important component of the inner mitochondrial membrane where it constitutes about 20% of the total lipid composition. It is essential for the optimal function of numerous enzymes that are involved in mitochondrial energy metabolism (Wikipedia). Cardiolipin biosynthesis occurs mainly in the mitochondria, but there also exists an alternative synthesis route for CDP-diacylglycerol that takes place in the endoplasmic reticulum. This second route may supplement this pathway. All membrane-localized enzymes are coloured dark green in the image. First, dihydroxyacetone phosphate (or glycerone phosphate) from glycolysis is used by the cytosolic enzyme glycerol-3-phosphate dehydrogenase [NAD(+)] to synthesize sn-glycerol 3-phosphate. Second, the mitochondrial outer membrane enzyme glycerol-3-phosphate acyltransferase esterifies an acyl-group to the sn-1 position of sn-glycerol 3-phosphate to form 1-acyl-sn-glycerol 3-phosphate (lysophosphatidic acid or LPA). Third, the enzyme 1-acyl-sn-glycerol-3-phosphate acyltransferase converts LPA into phosphatidic acid (PA or 1,2-diacyl-sn-glycerol 3-phosphate) by esterifying an acyl-group to the sn-2 position of the glycerol backbone. PA is then transferred to the inner mitochondrial membrane to continue cardiolipin synthesis. Fourth, magnesium-dependent phosphatidate cytidylyltransferase catalyzes the conversion of PA into CDP-diacylglycerol. Fifth, CDP-diacylglycerol--glycerol-3-phosphate 3-phosphatidyltransferase synthesizes phosphatidylglycerophosphate (PGP). Sixth, phosphatidylglycerophosphatase and protein-tyrosine phosphatase dephosphorylates PGP to form phosphatidylglycerol (PG). Last, cardiolipin synthase catalyzes the synthesis of cardiolipin by transferring a phosphatidyl group from a second CDP-diacylglycerol to PG.

Reactions and transport:
1. NADH + Dihydroxyacetone phosphate + Hydrogen Ion => NAD + Glycerol 3-phosphate; enzyme: Glycerol-3-phosphate dehydrogenase [NAD(+)], cytoplasmic (gpdh-2)
2. Palmitoleyl-CoA + Glycerol 3-phosphate => Coenzyme A + LPA(16:1(9Z)/0:0); enzyme: Probable glycerol-3-phosphate acyltransferase, mitochondrial (acl-6)
3. LPA(16:1(9Z)/0:0) + gamma-Linolenoyl-CoA => Coenzyme A + PA(16:1(9Z)/18:3(6Z,9Z,12Z)); enzyme: Putative 1-acyl-sn-glycerol-3-phosphate acyltransferase acl-1 (acl-1)
4. Transport: PA(16:1(9Z)/18:3(6Z,9Z,12Z)) [Mitochondrial Outer Membrane] => PA(16:1(9Z)/18:3(6Z,9Z,12Z)) [Mitochondrial Inner Membrane]
5. PA(16:1(9Z)/18:3(6Z,9Z,12Z)) + Cytidine triphosphate => CDP-DG(16:1(9Z)/18:3(6Z,9Z,12Z)) + Pyrophosphate; enzyme: Phosphatidate cytidylyltransferase (cdgs-1); EC 2.7.7.41
6. CDP-DG(16:1(9Z)/18:3(6Z,9Z,12Z)) + Glycerol 3-phosphate => Cytidine monophosphate + PGP(16:1(9Z)/18:3(6Z,9Z,12Z)); enzyme: CDP-diacylglycerol--glycerol-3-phosphate 3-phosphatidyltransferase (pgs-1); EC 2.7.8.5
7. Water + PGP(16:1(9Z)/18:3(6Z,9Z,12Z)) => PG(16:1(9Z)/18:3(6Z,9Z,12Z)) + Phosphate; enzyme: Uncharacterized protein (F13D11.3)
8. PG(16:1(9Z)/18:3(6Z,9Z,12Z)) + CDP-DG(18:3(6Z,9Z,12Z)/20:3(8Z,11Z,14Z)) => Cytidine monophosphate + CL(16:1(9Z)/18:3(6Z,9Z,12Z)/18:3(6Z,9Z,12Z)/20:3(8Z,11Z,14Z)); enzyme: Probable cardiolipin synthase (CMP-forming) (crls-1)

Linked pathways:
Glycolysis via Dihydroxyacetone phosphate

Proteins:
Probable glycerol-3-phosphate dehydrogenase 2 (gpdh-2, P34517); Probable cardiolipin synthase (CMP-forming) (crls-1, O01916); Uncharacterized protein (F13D11.3, Q19388); CDP-diacylglycerol--glycerol-3-phosphate 3-phosphatidyltransferase (pgs-1, Q9BL79); Phosphatidate cytidylyltransferase (cdgs-1, P53439); Putative 1-acyl-sn-glycerol-3-phosphate acyltransferase acl-1 (acl-1, Q93841); Probable glycerol-3-phosphate acyltransferase, mitochondrial (acl-6, Q22949)

Metabolites:
CDP-DG(16:1(9Z)/18:3(6Z,9Z,12Z)); CDP-DG(18:3(6Z,9Z,12Z)/20:3(8Z,11Z,14Z)); CL(16:1(9Z)/18:3(6Z,9Z,12Z)/18:3(6Z,9Z,12Z)/20:3(8Z,11Z,14Z)); Coenzyme A; Cytidine monophosphate; Cytidine triphosphate; Dihydroxyacetone phosphate; Glycerol 3-phosphate; Hydrogen Ion; LPA(16:1(9Z)/0:0); NAD; NADH; PA(16:1(9Z)/18:3(6Z,9Z,12Z)); PG(16:1(9Z)/18:3(6Z,9Z,12Z)); PGP(16:1(9Z)/18:3(6Z,9Z,12Z)); Palmitoleyl-CoA; Phosphate; Pyrophosphate; Water; gamma-Linolenoyl-CoA

References:
PMID 22409430, PMID 28978773, PMID 26121959, PMID 7906398, PMID 9851916, PMID 24449268